A KEGG organism pathway
Organism: Legionella pneumophila Lens (serogroup 1) (Prokaryotes > Bacteria > other Gammaproteobacteria > Legionella)
The steps and any description are KEGG's general ones. This genome's genes are matched to them by orthology.

Genes
* tolC (lpl0736): hypothetical protein [K12340]
* lpl2852: hypothetical protein [K12340]
* lspD (lpl1274): type II protein secretion LspD [K02453]
* lpl0926: hypothetical protein [K02452]
* lspF (lpl1314): type II secretory pathway protein LspF [K02455]
* lspG (lpl1313): type II secretory pathway protein LspG [K02456]
* lspH (lpl1312): type II secretory pathway protein LspH [K02457]
* lspI (lpl1311): type II secretory pathway protein LspI [K02458]
* lspJ (lpl1310): type II secretory pathway protein LspJ [K02459]
* lspK (lpl1309): type II secretory pathway protein [K02460]
* lpl1836: hypothetical protein [K02461]
* lpl1837: hypothetical protein [K02462]
* lspE (lpl1273): type II protein secretion ATPase LspE [K02454; EC 7.4.2.8]
* secD (lpl1977): hypothetical protein [K03072]
* secF (lpl1976): hypothetical protein [K03074]
* secE (lpl0356): Preprotein translocase secE subunit [K03073]
* secG (lpl2706): Protein-export membrane protein secG (Preprotein translocase subunit) [K03075]
* secY (lpl0389): preprotein translocase, SecY subunit [K03076]
* lpl1978: hypothetical protein [K03210]
* lpl2930: hypothetical protein [K03217]
* secA (lpl1565): Preprotein translocase, secretion protein SecA subunit [K03070; EC 7.4.2.8]
* lpl2597: hypothetical protein [K03110]
* secB (lpl2227): hypothetical protein [K03071]
* ffh (lpl0443): hypothetical protein [K03106; EC 3.6.5.4]
* tatA (lpl2821): Putative TatA protein(twin arginine translocation) [K03116]
* tatB (lpl2822): Putative TatB protein (twin arginine translocation) [K03117]
* tatC (lpl2858): hypothetical protein [K03118]
* lvhB2 (lpl0151): Legionella vir homologue protein [K03197]
* lvhB3 (lpl0152): Legionella vir homologue protein [K03198]
* lvhB5 (lpl0154): Legionella vir homologue protein B5 [K03200]
* lvhB7 (lpl0155): Legionella vir homologue protein [K03202]
* lvhB9 (lpl0159): Legionella vir homologue protein [K03204]
* lvhB6 (lpl0157): Legionella vir homologue protein [K03201]
* lvhB8 (lpl0158): Legionella vir homologue protein [K03203]
* lvhB10 (lpl0160): Legionella vir homologue protein [K03195]
* lvhB4 (lpl0153): Legionella vir homologue protein [K03199; EC 7.4.2.8]
* lvhB11 (lpl0161): Legionella vir homologue protein [K03196; EC 7.4.2.8]
* lvhD4 (lpl0162): Legionella vir homologue protein [K03205; EC 7.4.2.8]

Name of this pathway: Bacterial secretion system - Legionella pneumophila Lens (serogroup 1)
KEGG pathway lpf03070
Class: Environmental Information Processing > Membrane transport
